1655.52 (emmamglass/Bacterial_Pathogens_GENRE_Database): Methane metabolism
Organism: Actinomyces naeslundii
8 reactions and 11 genes.
The model file names no subsystems; reactions are grouped by the subsystem or pathway that their identifiers have in BiGG, VMH, KEGG or MetaCyc, so a group may be only a fragment of its pathway.
Identifiers like ane:AN27039_1972 are KEGG genes, often of other species, which seem to stand in for this genome's matching genes.

1. Phosphofructokinase (rxn34257_c), EC 2.7.1.11
   D-fructose-6-phosphate + ATP ⇌ D-fructose-1,6-bisphosphate + ADP + H+  (cytosol)
   Genes: ane:AN27039_1972 or aos:AXE84_11085 or ane:AN27039_2676

2. Fructose-Bisphosphate Aldolase, Putative (rxn31335_c), EC 4.1.2.13
   Glyceraldehyde3-phosphate + Glycerone-phosphate ⇌ D-fructose-1,6-bisphosphate  (cytosol)
   Genes: ane:AN27039_0597

3. Coenzyme B:coenzyme M:methanophenazine oxidoreductase (rxn03126_c), EC 1.8.98.1
   CoM-S-S-CoB + Dihydromethanophenazine ⇌ HTP + Methanophenazine + CoM  (cytosol)
   Genes: fls:GLV81_13430

4. 5,10-methylenetetrahydromethanopterin:glycine hydroxymethyltransferase (rxn15964_c), EC 2.1.2.-, 2.1.2.1
   H4MPT + L-Serine ⇌ 5,10-Methylenetetrahydromethanopterin + H2O + Glycine  (cytosol)
   Genes: aos:AXE84_01315 or ane:AN27039_0113

5. 5,10-Methylenetetrahydromethanopterin:coenzyme-F420 oxidoreductase (rxn03085_c), EC 1.5.98.2, 1.5.99.11
   Reduced coenzyme F420 + 5,10-Methylenetetrahydromethanopterin ⇌ Coenzyme F420 + 5-Methyl-H4MPT + H+  (cytosol)
   Genes: haly:HYG82_12020

6. S-FORMYLGLUTATHIONE-HYDROLASE-RXN (rxn38706_c), EC 3.1.2.12
   S-Formylglutathione + H2O ⇌ GSH + Formate + H+  (cytosol)
   Genes: ahg:AHOG_17100

7. Formate dehydrogenase (NADP+) (rxn33750_c), EC 1.17.1.10, 1.2.1.43
   NADP + Formate → NADPH + CO2  (cytosol)
   Genes: geo:Geob_1608

8. carbon-monoxide,water:ferredoxin oxidoreductase (rxn33380_c), EC 1.2.7.4
   CO2 + 3 H+ + Reducedferredoxin ⇌ CO + H2O + Oxidizedferredoxin  (cytosol)
   Genes: cthm:CFE_0172